One subsystem of sf301 (PaulineGHG/aucomana), a genome-scale metabolic model of an organism or community that the file does not name: 3 reactions and 2 genes.

- L-aspartate + dioxygen -> H+ + 2-iminosuccinate + hydrogen peroxide in the cytosol. L-aspartate oxidase, encoded by SF0554.
- 2-iminosuccinate + glycerone phosphate -> quinolinate + 2 H2O + phosphate in the cytosol. quinolinate synthetase, A protein, encoded by SF0554.
- 5-phospho-α-D-ribose 1-diphosphate + quinolinate + 2 H+ -> CO2 + β-nicotinate D-ribonucleotide + diphosphate in the cytosol. quinolinate phosphoribosyltransferase, encoded by SF0106.

Genes: SF0554, SF0106

Subsystem: superpathway of nicotine biosynthesis